One subsystem of 618.3 (emmamglass/ProbioticsAndWomensHealth), a genome-scale metabolic model of Serratia odorifera: 10 reactions and 41 genes.
The model file names no subsystems; reactions are grouped by the subsystem or pathway that their identifiers have in BiGG, VMH, KEGG or MetaCyc, so a group may be only a fragment of its pathway.
Gene identifiers with a prefix, such as mtea:DK419_27425, appear to be sequence matches in KEGG and can belong to other species.

reaction | equation | compartment | EC | gene rule | PMID
ATP:selenate adenylyltransferase | Selenate + ATP <=> Adenylylselenate + PPi | cytosol | 2.7.7.4 | mtea:DK419_27425 or rpe:RPE_1761 or maqu:Maq22A_c18930 or actp:B6G06_02445 or nde:NIDE0411 or sof:NCTC11214_00681 or pmob:HG718_01310 or alus:STSP2_00020 or sno:Snov_3279 or sof:NCTC11214_00682 or lse:F1C12_08755 or tmo:TMO_0687 | -
Hydrogen selenide:NADP+ oxidoreductase | Selenite + 3 NADPH + 4 H+ <=> 3 H2O + 3 NADP + Selenide | cytosol | 1.8.1.-, 1.8.1.9 | sof:NCTC11214_05202 or htu:Htur_2437 or sali:L593_11230 or elm:ELI_0642 or syne:Syn6312_3722 or mhad:B586_16720 or chy:CHY_0560 or ipo:Ilyop_2474 | -
Selenide,Water Dikinase | Selenide + H2O + ATP <=> Selenophosphate + Phosphate + AMP + H+ | cytosol | 2.7.9.3 | sof:NCTC11214_04160 or bmed:GYM46_14115 or spiu:SPICUR_01395 | -
Selenocysteine synthase | L-Seryl-tRNA(Sec) + Selenophosphate <=> L-Selenocysteinyl-tRNA(Sec) + Phosphate + 2 H+ | cytosol | 2.9.1.1 | sof:NCTC11214_02296 or sof:NCTC11214_01810 or pod:PODO_15175 | -
methaneselenol:NADP+ oxidoreductase | Methylselenic acid + 2 NADPH + 3 H+ <=> Methaneselenol + 2 H2O + 2 NADP | cytosol | 1.8.1.9 | sof:NCTC11214_05202 or htu:Htur_2437 or sali:L593_11230 or elm:ELI_0642 or syne:Syn6312_3722 or mhad:B586_16720 or chy:CHY_0560 or ipo:Ilyop_2474 | -
Selenomethionine methanethiol-lyase (deaminating) | Selenomethionine + H2O <=> Methaneselenol + NH3 + 2-Oxobutyrate | cytosol | 4.4.1.1, 4.4.1.11 | smaf:D781_0759 or smaf:D781_1540 or cbi:CLJ_B0032 | -
Se-methyl-L-selenocysteine methaneselenol-lyase (deaminating; pyruvate-forming) | H2O + Se-Methylselenocysteine <=> NH3 + Pyruvate + Methaneselenol | cytosol | 4.4.1.16 | smaf:D781_1540 | -
Selenocystathionine L-homocysteine-lyase (deaminating) | Selenocystathionine + H2O <=> Selenohomocysteine + NH3 + Pyruvate | cytosol | 4.4.1.8 | sof:NCTC11214_02432 or sof:NCTC11214_04535 or pym:AK972_3211 or sof:NCTC11214_02467 or sof:NCTC11214_04075 or pfs:PFLU_2239 | -
5-methyltetrahydropteroyltri-L-glutamate:L-selenohomocysteine Se-methyltransferase | 5-Methyltetrahydropteroyltri-L-glutamate + Selenohomocysteine <=> Selenomethionine + Tetrahydropteroyltri-L-glutamate | cytosol | 2.1.1.13, 2.1.1.14 | sof:NCTC11214_00449 or sof:NCTC11214_00509 or sfj:SAMEA4384070_4455 or daa:AKL17_2636 or sof:NCTC11214_02026 | -
O-phosphorylhomoserine phosphate-lyase (adding selenocysteine) | O-Phosphorylhomoserine + Selenocysteine <=> Phosphate + Selenocystathionine | cytosol | 2.5.1.48 | smac:SMDB11_4010 | -

Subsystem: Selenocompound metabolism